IAI1 (PaulineGHG/aucomana): L-homoserine biosynthesis
Organism: an organism or community that the file does not name
3 reactions and 6 genes.

- NADP+ + L-aspartate 4-semialdehyde + phosphate <=> L-aspartyl-4-phosphate + NADPH + H+ in the cytosol. aspartate-semialdehyde dehydrogenase, NAD(P)-binding, encoded by (ECIAI1_2396) or (ECIAI1_3579).
- L-aspartate + ATP => L-aspartyl-4-phosphate + ADP in the cytosol. fused aspartokinase I; homoserine dehydrogenase I, encoded by (ECIAI1_0002) or (ECIAI1_2509) or (ECIAI1_4149) or (ECIAI1_4249).
- L-aspartate 4-semialdehyde + NAD(P)H + H+ => L-homoserine + NAD(P)+ in the cytosol. fused aspartokinase I; homoserine dehydrogenase I, encoded by (ECIAI1_4149) or (ECIAI1_0002).